One subsystem of matlab_r5 (LabFisUFV/lista-GEM), a genome-scale metabolic model of an organism or community that the file does not name: 49 reactions and 32 genes.
The model file names no subsystems; reactions are grouped by the subsystem or pathway that their identifiers have in BiGG, VMH, KEGG or MetaCyc, so a group may be only a fragment of its pathway.

1. 2,3-diketo-5-methylthio-1-phosphopentane degradation reaction, EC 1.13.11.54, 3.1.3.77
   5-(methylsulfanyl)-2,3-dioxopentyl phosphate + 3 H2O -> 4-methylthio-2-oxobutanoate + formate + 6 H+ + phosphate  (cytoplasm)
   Genes: ODQ76649.1
   Note: Included by getModelFromHomology

2. 2-oxo-4-methyl-3-carboxypentanoate decarboxylation, EC 2.6.1.42
   (2S)-2-isopropyl-3-oxosuccinate + H+ -> 4-methyl-2-oxopentanoate + CO2  (cytoplasm)
   Genes: ODQ72828.1 or ODQ75243.1
   Note: Included by getModelFromHomology

3. leucine transaminase, EC 2.6.1.42
   2-oxoglutarate + L-leucine <-> 4-methyl-2-oxopentanoate + L-glutamate  (cytoplasm)
   Genes: ODQ72828.1 or ODQ75243.1
   Note: Included by getModelFromHomology

4. 2-aminoadipate transaminase, EC 2.6.1.39, 2.6.1.57, 2.6.1.7
   2-oxoadipic acid + L-glutamate <-> 2-oxoglutarate + L-2-aminoadipate  (cytoplasm)
   Genes: ODQ72953.1
   Note: Included by getModelFromHomology

5. aspartate transaminase, EC 2.6.1.1
   2-oxoglutarate + L-aspartate <-> L-glutamate + oxaloacetate  (cytoplasm)
   Genes: ODQ71164.1 or ODQ72051.1
   Note: Included by getModelFromHomology

6. gamma-glutamylcysteine synthetase, EC 6.3.2.2
   ATP + L-cysteine + L-glutamate -> ADP + H+ + L-gamma-glutamyl-L-cysteine + phosphate  (cytoplasm)
   Genes: ODQ73915.1
   Note: Included by getModelFromHomology

7. glutathione synthetase, EC 6.3.2.3
   ATP + L-gamma-glutamyl-L-cysteine + L-glycine -> ADP + glutathione + H+ + phosphate  (cytoplasm)
   Genes: ODQ75593.1
   Note: Included by getModelFromHomology

8. isoleucine transaminase, EC 2.6.1.42
   2-oxoglutarate + L-isoleucine <-> (S)-3-methyl-2-oxopentanoate + L-glutamate  (cytoplasm)
   Genes: ODQ72828.1 or ODQ75243.1
   Note: Included by getModelFromHomology

9. phenylalanine transaminase, EC 2.6.1.39, 2.6.1.57
   2-oxoglutarate + L-phenylalanine <-> keto-phenylpyruvate + L-glutamate  (cytoplasm)
   Genes: ODQ70471.1 or ODQ70511.1
   Note: Included by getModelFromHomology

10. tyrosine transaminase, EC 2.6.1.39, 2.6.1.57
   3-(4-hydroxyphenyl)pyruvate + L-glutamate <-> 2-oxoglutarate + L-tyrosine  (cytoplasm)
   Genes: ODQ70471.1 or ODQ70511.1
   Note: Included by getModelFromHomology

11. L-erythro-4-hydroxyglutamate:2-oxoglutarate aminotransferase, EC 2.6.1.1
   2-oxoglutarate + erythro-4-hydroxy-L-glutamic acid -> 4-hydroxy-2-oxoglutarate + L-glutamate  (cytoplasm)
   Genes: ODQ71164.1 or ODQ72051.1
   Note: Included by getModelFromHomology

12. valine transaminase, EC 2.6.1.42
   2-oxoglutarate + L-valine <-> 3-methyl-2-oxobutanoate + L-glutamate  (cytoplasm)
   Genes: ODQ72828.1 or ODQ75243.1
   Note: Included by getModelFromHomology

13. tryptophan transaminase, EC 2.6.1.39, 2.6.1.57
   2-oxoglutarate + L-tryptophan -> indole-3-pyruvate + L-glutamate  (cytoplasm)
   Genes: ODQ70471.1 or ODQ70511.1
   Note: Included by getModelFromHomology

14. malate dehydrogenase, cytoplasmic, EC 1.1.1.37
   (S)-malate + NAD <-> H+ + NADH + oxaloacetate  (cytoplasm)
   Genes: ODQ71211.1 or ODQ72602.1
   Note: Included by getModelFromHomology

15. 2-oxo-4-methyl-3-carboxypentanoate decarboxylation, EC 2.6.1.42
   (2S)-2-isopropyl-3-oxosuccinate + H+ -> 4-methyl-2-oxopentanoate + CO2  (mitochondrion)
   Genes: ODQ72828.1 or ODQ75243.1
   Note: Included by getModelFromHomology

16. leucine transaminase, EC 2.6.1.42
   2-oxoglutarate + L-leucine <-> 4-methyl-2-oxopentanoate + L-glutamate  (mitochondrion)
   Genes: ODQ72828.1 or ODQ75243.1
   Note: Included by getModelFromHomology

17. aspartate transaminase, EC 2.6.1.1
   L-glutamate + oxaloacetate -> 2-oxoglutarate + L-aspartate  (mitochondrion)
   Genes: ODQ71164.1 or ODQ72051.1
   Note: Included by getModelFromHomology

18. isoleucine transaminase, EC 2.6.1.42
   2-oxoglutarate + L-isoleucine <-> (S)-3-methyl-2-oxopentanoate + L-glutamate  (mitochondrion)
   Genes: ODQ72828.1 or ODQ75243.1
   Note: Included by getModelFromHomology

19. valine transaminase, mitochondiral, EC 2.6.1.42
   2-oxoglutarate + L-valine <-> 3-methyl-2-oxobutanoate + L-glutamate  (mitochondrion)
   Genes: ODQ72828.1 or ODQ75243.1
   Note: Included by getModelFromHomology

20. L-erythro-4-hydroxyglutamate:2-oxoglutarate aminotransferase, EC 2.6.1.1
   2-oxoglutarate + erythro-4-hydroxy-L-glutamic acid -> 4-hydroxy-2-oxoglutarate + L-glutamate  (mitochondrion)
   Genes: ODQ71164.1 or ODQ72051.1
   Note: Included by getModelFromHomology

21. adenosylhomocysteinase, EC 3.3.1.1
   H2O + S-adenosyl-L-homocysteine -> adenosine + L-homocysteine  (cytoplasm)
   Genes: ODQ75390.1
   Note: Included by getModelFromHomology

22. 5-methyltetrahydropteroyltriglutamate-homocysteine S-methyltransferase, EC 2.1.1.14
   5-methyltetrahydropteroyltri-L-glutamic acid + L-homocysteine -> L-methionine + tetrahydropteroyltri-L-glutamic acid  (cytoplasm)
   Genes: ODQ72541.1
   Note: Included by getModelFromHomology

23. methionine adenosyltransferase, EC 2.5.1.6
   ATP + H2O + L-methionine -> diphosphate + phosphate + S-adenosyl-L-methionine  (cytoplasm)
   Genes: ODQ71676.1
   Note: Included by getModelFromHomology

24. adenosylmethionine decarboxylase, EC 4.1.1.50
   H+ + S-adenosyl-L-methionine -> CO2 + S-adenosylmethioninamine  (cytoplasm)
   Genes: ODQ75632.1
   Note: Included by getModelFromHomology

25. spermidine synthase, EC 2.5.1.16
   putrescine + S-adenosylmethioninamine -> 5'-S-methyl-5'-thioadenosine + H+ + spermidine  (cytoplasm)
   Genes: ODQ73895.1 or ODQ74455.1 or ODQ76371.1
   Note: Included by getModelFromHomology

26. 5'-methylthioadenosine phosphorylase, EC 2.4.2.28
   5'-S-methyl-5'-thioadenosine + phosphate -> adenine + S-methyl-5-thio-alpha-D-ribose 1-phosphate  (cytoplasm)
   Genes: ODQ72599.1
   Note: Included by getModelFromHomology

27. spermine synthase, EC 2.5.1.22
   S-adenosylmethioninamine + spermidine -> 5'-S-methyl-5'-thioadenosine + H+ + spermine  (cytoplasm)
   Genes: ODQ73895.1 or ODQ74455.1 or ODQ76371.1
   Note: Included by getModelFromHomology

28. cystathionine beta-synthase, EC 4.2.1.22
   L-homocysteine + L-serine -> H2O + L-cystathionine  (cytoplasm)
   Genes: ODQ72517.1
   Note: Included by getModelFromHomology

29. cystathionine b-lyase, EC 4.4.1.8
   H2O + L-cystathionine -> ammonium + L-homocysteine + pyruvate  (cytoplasm)
   Genes: ODQ69215.1 or ODQ70612.1 or ODQ72613.1
   Note: Included by getModelFromHomology

30. methionine synthase, EC 2.1.1.14
   5-methyltetrahydrofolate + L-homocysteine -> H+ + L-methionine + THF  (cytoplasm)
   Genes: ODQ72541.1
   Note: Included by getModelFromHomology

31. cystathionine g-lyase, EC 4.4.1.1
   H2O + L-cystathionine -> 2-oxobutanoate + ammonium + L-cysteine  (cytoplasm)
   Genes: ODQ69215.1 or ODQ69215.1 or ODQ70612.1 or ODQ72613.1
   Note: Included by getModelFromHomology

32. cystathionine gamma-synthase, EC 2.5.1.48
   L-cysteine + O-acetyl-L-homoserine -> acetate + H+ + L-cystathionine  (cytoplasm)
   Genes: ODQ73735.1
   Note: Included by getModelFromHomology

33. O-succinylhomoserine lyase (L-cysteine), EC 4.4.1.1
   L-cysteine + O-succinyl-L-homoserine <-> H+ + L-cystathionine + succinate  (cytoplasm)
   Genes: ODQ73735.1 or ODQ69215.1 or ODQ69215.1 or ODQ70612.1 or ODQ72613.1
   Note: Included by getModelFromHomology

34. aspartate kinase, EC 2.7.2.4
   ATP + L-aspartate -> 4-phospho-L-aspartate + ADP  (cytoplasm)
   Genes: ODQ76338.1
   Note: Included by getModelFromHomology

35. aspartate-semialdehyde dehydrogenase, EC 1.2.1.11
   4-phospho-L-aspartate + H+ + NADPH -> L-aspartate 4-semialdehyde + NADP(+) + phosphate  (cytoplasm)
   Genes: ODQ72485.1
   Note: Included by getModelFromHomology

36. homoserine dehydrogenase (NADH), EC 1.1.1.3
   H+ + L-aspartate 4-semialdehyde + NADH -> L-homoserine + NAD  (cytoplasm)
   Genes: ODQ73084.1
   Note: Included by getModelFromHomology

37. homoserine O-trans-acetylase, EC 2.3.1.31
   acetyl-CoA + L-homoserine -> CoA + O-acetyl-L-homoserine  (cytoplasm)
   Genes: ODQ74338.1
   Note: Included by getModelFromHomology

38. O-acetylhomoserine (thiol)-lyase, EC 2.5.1.47, 2.5.1.49
   methanethiol + O-acetyl-L-homoserine -> acetate + H+ + L-methionine  (cytoplasm)
   Genes: ODQ74956.1
   Note: Included by getModelFromHomology

39. O-acetylhomoserine (thiol)-lyase, EC 2.5.1.47, 2.5.1.49
   hydrogen sulfide + O-acetyl-L-homoserine -> acetate + H+ + L-homocysteine  (cytoplasm)
   Genes: ODQ74956.1
   Note: Included by getModelFromHomology

40. homoserine dehydrogenase (NADP), EC 1.1.1.3
   H+ + L-aspartate 4-semialdehyde + NADPH -> L-homoserine + NADP(+)  (cytoplasm)
   Genes: ODQ73084.1
   Note: Included by getModelFromHomology

41. cysteine synthase, EC 2.5.1.47, 2.5.1.49
   hydrogen sulfide + O-acetyl-L-serine -> acetate + H+ + L-cysteine  (cytoplasm)
   Genes: ODQ74956.1
   Note: Included by getModelFromHomology

42. L-serine deaminase, EC 4.3.1.17, 4.3.1.19
   L-serine -> ammonium + pyruvate  (cytoplasm)
   Genes: ODQ69765.1 or ODQ72615.1
   Note: Included by getModelFromHomology

43. L-threonine deaminase, EC 4.3.1.17, 4.3.1.19
   L-threonine -> 2-oxobutanoate + ammonium  (cytoplasm)
   Genes: ODQ69765.1 or ODQ72615.1
   Note: Included by getModelFromHomology

44. malate dehydrogenase, EC 1.1.1.37
   (S)-malate + NAD <-> H+ + NADH + oxaloacetate  (mitochondrion)
   Genes: ODQ71211.1 or ODQ72602.1
   Note: Included by getModelFromHomology

45. malate dehydrogenase, peroxisomal, EC 1.1.1.37
   (S)-malate + NAD <-> H+ + NADH + oxaloacetate  (peroxisome)
   Genes: ODQ71211.1 or ODQ72602.1
   Note: Included by getModelFromHomology

46. aspartate transaminase, EC 2.6.1.1
   2-oxoglutarate + L-aspartate <-> L-glutamate + oxaloacetate  (peroxisome)
   Genes: ODQ71164.1 or ODQ72051.1
   Note: Included by getModelFromHomology

47. tyrosine transaminase, EC 2.6.1.1
   3-(4-hydroxyphenyl)pyruvate + L-glutamate -> 2-oxoglutarate + L-tyrosine  (peroxisome)
   Genes: ODQ71164.1 or ODQ72051.1
   Note: Included by getModelFromHomology

48. L-erythro-4-hydroxyglutamate:2-oxoglutarate aminotransferase, EC 2.6.1.1
   2-oxoglutarate + erythro-4-hydroxy-L-glutamic acid -> 4-hydroxy-2-oxoglutarate + L-glutamate  (peroxisome)
   Genes: ODQ71164.1 or ODQ72051.1
   Note: Included by getModelFromHomology

49. L-Serine hydro-lyase, EC 4.3.1.17
   L-serine -> dehydroalanine + H2O  (cytoplasm)
   Genes: ODQ69765.1 or ODQ72615.1
   Note: Included by getModelFromHomology

Subsystem: Cysteine and methionine metabolism